One subsystem of Clostridium difficile 630 (csbl/Jenior_CdifficileGENRE_2021), a genome-scale metabolic model of Clostridioides difficile 630: 8 reactions and 6 genes.
The model file names no subsystems; reactions are grouped by the subsystem or pathway that their identifiers have in BiGG, VMH, KEGG or MetaCyc, so a group may be only a fragment of its pathway.

1. rxn04723, EC 1.2.1.-
   H2O + NAD + 3-Methylsalicylaldehyde <-> NADH + 2 H+ + 3-Methylsalicylate  (cytosol)
   Genes: 272563.8.peg.3377

2. rxn04712, EC 4.1.99.-
   Fumarate + 2-Methylnaphthalene -> Naphthyl-2-methyl-succinic acid  (cytosol)
   Genes: 272563.8.peg.295

3. (2-naphthyl)methanol:NAD+ oxidoreductase, EC 1.1.1.1
   NAD + (2-Naphthyl)methanol <-> NADH + H+ + 2-Naphthaldehyde  (cytosol)
   Genes: 272563.8.peg.3111 or 272563.8.peg.3150 or 272563.8.peg.3249 or 272563.8.peg.354

4. rxn04737, EC 1.2.1.-
   H2O + NAD + 2-Naphthaldehyde <-> NADH + 2 H+ + 2-Naphthoic acid  (cytosol)
   Genes: 272563.8.peg.3377

5. salicylaldehyde:NAD+ oxidoreductase, EC 1.2.1.-, 1.2.1.65
   H2O + NAD + Salicylaldehyde <-> NADH + 2 H+ + SALC  (cytosol)
   Genes: 272563.8.peg.3377

6. 1-hydroxymethylnaphthalene:NAD+ oxidoreductase, EC 1.1.1.1
   NAD + 1-Naphthalenemethanol <-> NADH + H+ + 1-Naphthaldehyde  (cytosol)
   Genes: 272563.8.peg.3111 or 272563.8.peg.3150 or 272563.8.peg.3249 or 272563.8.peg.354

7. rxn04727, EC 1.2.1.-
   H2O + NAD + 1-Naphthaldehyde <-> NADH + 2 H+ + 1-Naphthoic acid  (cytosol)
   Genes: 272563.8.peg.3377

8. rxn04744, EC 1.2.1.-
   H2O + NAD + 4-Hydroxymethylsalicylaldehyde <-> NADH + 2 H+ + 4-Hydroxymethylsalicylate  (cytosol)
   Genes: 272563.8.peg.3377

Subsystem: Naphthalene degradation